A KEGG organism pathway
Organism: Listeria monocytogenes 08-5923 (serotype 1/2a) (Prokaryotes > Bacteria > Bacilli > Listeria)
Derived from the reference map by orthology, which does not show that the pathway is active here.

Reactions
  L-Tyrosine <=> 3-(4-Hydroxyphenyl)pyruvate. L-Tyrosine + 2-Oxoglutarate <=> 3-(4-Hydroxyphenyl)pyruvate + L-Glutamate (R00734, EC 2.6.1.1, 2.6.1.9). Catalysed by aspartate aminotransferase: aspB (LM5923_2049); histidinol-phosphate aminotransferase: hisC (LM5923_2077).
  Succinate semialdehyde => Succinate. Succinate semialdehyde + NAD+ + H2O <=> Succinate + NADH + H+ (R00713, EC 1.2.1.16). Catalysed by succinate-semialdehyde dehydrogenase / glutarate-semialdehyde dehydrogenase: LM5923_0948.
  Succinate semialdehyde => Succinate. Succinate semialdehyde + NADP+ + H2O <=> Succinate + NADPH + H+ (R00714, EC 1.2.1.16, 1.2.1.79). Catalysed by succinate-semialdehyde dehydrogenase / glutarate-semialdehyde dehydrogenase: LM5923_0948.
  3,4-Dihydroxyphenylethyleneglycol <=> 3,4-Dihydroxymandelaldehyde. 3,4-Dihydroxyphenylethyleneglycol + NAD+ <=> 3,4-Dihydroxymandelaldehyde + NADH + H+ (R04880, EC 1.1.1.1). Catalysed by acetaldehyde dehydrogenase / alcohol dehydrogenase: LM5923_1733.

This pathway is Tyrosine metabolism - Listeria monocytogenes 08-5923 (serotype 1/2a).
KEGG pathway lmy00350
Class: Metabolism > Amino acid metabolism
